SRR9206143.asm1 (Gibbons-Lab/2021_microbiome_course_data): Vitamins and Cofactor Biosynthesis
Organism: an organism or community that the file does not name
5 reactions and 3 genes.
The model file names no subsystems; reactions are grouped by the subsystem or pathway that their identifiers have in BiGG, VMH, KEGG or MetaCyc, so a group may be only a fragment of its pathway.

1. Hydroxymethylpyrimidine kinase (CTP)
   4-Amino-5-hydroxymethyl-2-methylpyrimidine + CTP -> 4-Amino-2-methyl-5-phosphomethylpyrimidine + CDP + H+  (cytosol)
   Genes: k141_52_99

2. Hydroxymethylpyrimidine kinase (UTP)
   4-Amino-5-hydroxymethyl-2-methylpyrimidine + UTP -> 4-Amino-2-methyl-5-phosphomethylpyrimidine + H+ + UDP  (cytosol)
   Genes: k141_52_99

3. Hydroxymethylpyrimidine kinase (GTP)
   4-Amino-5-hydroxymethyl-2-methylpyrimidine + GTP -> 4-Amino-2-methyl-5-phosphomethylpyrimidine + GDP + H+  (cytosol)
   Genes: k141_52_99

4. 5,10-methylenetetrahydrofolate reductase (FADH2), EC 1.7.99.5
   FADH2 + H+ + 5,10-Methylenetetrahydrofolate -> 5-Methyltetrahydrofolate + FAD  (cytosol)
   Genes: k141_36_62

5. Phosphopantothenate-cysteine ligase, EC 6.3.2.5
   D-4'-Phosphopantothenate + CTP + L-Cysteine -> N-((R)-4-Phosphopantothenoyl)-L-cysteine + CDP + H+ + Phosphate  (cytosol)
   Genes: k141_73_6